# Pyruvate metabolism - Candidatus Kinetoplastidibacterium crithidiae (ex Angomonas deanei ATCC 30255)
KEGG pathway kci00620
Organism: Candidatus Kinetoplastidibacterium crithidiae (ex Angomonas deanei ATCC 30255) (Prokaryotes > Bacteria > Betaproteobacteria > Kinetoplastidibacterium)
Genes are placed on KEGG's reference pathway by orthology. The organism may not use every step.
Class: Metabolism > Carbohydrate metabolism

Pyruvate oxidation, pyruvate => acetyl-CoA (module M00307, complete in this genome):
(1) Pyruvate + Thiamin diphosphate => 2-(alpha-Hydroxyethyl)thiamine diphosphate. Pyruvate + Thiamin diphosphate <=> 2-(alpha-Hydroxyethyl)thiamine diphosphate + CO2 (R00014, EC 1.2.4.1). Catalysed by pyruvate dehydrogenase E1 component: aceE (CKCE_0327).
(2) 2-(alpha-Hydroxyethyl)thiamine diphosphate + Enzyme N6-(lipoyl)lysine <=> [Dihydrolipoyllysine-residue acetyltransferase] S-acetyldihydrolipoyllysine + Thiamin diphosphate (R03270, EC 1.2.4.1). Catalysed by pyruvate dehydrogenase E1 component: aceE.
(3) [Dihydrolipoyllysine-residue acetyltransferase] S-acetyldihydrolipoyllysine <=> Acetyl-CoA + Enzyme N6-(dihydrolipoyl)lysine. Acetyl-CoA + Enzyme N6-(dihydrolipoyl)lysine <=> CoA + [Dihydrolipoyllysine-residue acetyltransferase] S-acetyldihydrolipoyllysine (R02569, EC 2.3.1.12). Catalysed by pyruvate dehydrogenase E2 component (dihydrolipoyllysine-residue acetyltransferase): aceF (CKCE_0326).
Alternative to steps 1-3: Pyruvate => Acetyl-CoA. Pyruvate + CoA + NAD+ <=> Acetyl-CoA + CO2 + NADH + H+ (R00209, EC 1.2.1.104). Catalysed by pyruvate dehydrogenase E1 component: aceE; dihydrolipoyl dehydrogenase: odhL (CKCE_0179), CKCE_0325; pyruvate dehydrogenase E2 component (dihydrolipoyllysine-residue acetyltransferase): aceF.
(4) Enzyme N6-(dihydrolipoyl)lysine <=> Enzyme N6-(lipoyl)lysine. Enzyme N6-(dihydrolipoyl)lysine + NAD+ <=> Enzyme N6-(lipoyl)lysine + NADH + H+ (R07618, EC 1.8.1.4). Catalysed by dihydrolipoyl dehydrogenase: odhL, CKCE_0325.

C4-dicarboxylic acid cycle, NADP - malic enzyme type (module M00172, partly present):
(1) Phosphoenolpyruvate => Oxaloacetate. Orthophosphate + Oxaloacetate <=> H2O + Phosphoenolpyruvate + CO2 (R00345, EC 4.1.1.31). Catalysed by phosphoenolpyruvate carboxylase: CKCE_0685.
(2) Oxaloacetate <=> (S)-Malate. Reaction R00343. No gene is listed for this step.
(3) (S)-Malate <=> Pyruvate + CO2. (S)-Malate + NADP+ <=> Pyruvate + CO2 + NADPH + H+ (R00216, EC 1.1.1.40). Catalysed by malate dehydrogenase (oxaloacetate-decarboxylating)(NADP+): CKCE_0175.
(4) Pyruvate <=> Phosphoenolpyruvate. Reaction R00206. No gene is listed for this step.

Further reactions:
Pyruvate <=> Phosphoenolpyruvate. ATP + Pyruvate + H2O <=> AMP + Phosphoenolpyruvate + Orthophosphate (R00199, EC 2.7.9.2). Catalysed by pyruvate, water dikinase: ppsA (CKCE_0291).
Acetate <=> Acetyl adenylate. ATP + Acetate <=> Diphosphate + Acetyl adenylate (R00316, EC 6.2.1.1). Catalysed by acetyl-CoA synthetase: CKCE_0169.
Acetyl adenylate <=> Acetyl-CoA. Acetyl adenylate + CoA <=> AMP + Acetyl-CoA (R00236, EC 6.2.1.1). Catalysed by acetyl-CoA synthetase: CKCE_0169.
Acetyl-CoA => Malonyl-CoA. ATP + Acetyl-CoA + HCO3- <=> ADP + Orthophosphate + Malonyl-CoA (R00742, EC 6.4.1.2). Catalysed by acetyl-CoA carboxylase, biotin carboxylase subunit: accC (CKCE_0474); acetyl-CoA carboxylase carboxyl transferase subunit alpha: accA (CKCE_0780); acetyl-CoA carboxylase carboxyl transferase subunit beta: accD (CKCE_0145); acetyl-CoA carboxylase biotin carboxyl carrier protein: CKCE_0475.
Acetyl-CoA => alpha-Isopropylmalate. alpha-Isopropylmalate + CoA <=> Acetyl-CoA + 3-Methyl-2-oxobutanoic acid + H2O (R01213, EC 2.3.3.13). Catalysed by 2-isopropylmalate synthase: leuA (CKCE_0617).
(S)-Lactate <=> Pyruvate. (S)-Lactate + NAD+ <=> Pyruvate + NADH + H+ (R00703, EC 1.1.1.27). Catalysed by L-lactate dehydrogenase: CKCE_0517.
Ethanol <=> Acetaldehyde. Ethanol + NAD+ <=> Acetaldehyde + NADH + H+ (R00754, EC 1.1.1.1). Catalysed by alcohol dehydrogenase, propanol-preferring: CKCE_0275.
(R)-S-Lactoylglutathione => (R)-Lactate. (R)-S-Lactoylglutathione + H2O <=> Glutathione + (R)-Lactate (R01736, EC 3.1.2.6). Catalysed by hydroxyacylglutathione hydrolase: gloB (CKCE_0450).

Modules complete in this genome:
Pyruvate oxidation, pyruvate => acetyl-CoA (M00307)
